1496.6001.PATRIC.KEGGprot.bhi (csbl/cdifficile_diet_interactions): genome-scale metabolic model of an organism or community that the file does not name
File 1496.6001.PATRIC.KEGGprot.bhi.sbml in the GitHub repository csbl/cdifficile_diet_interactions.

The model has 1108 reactions, 1207 metabolites and 1211 genes. Metabolites by compartment: cytosol 1160, extracellular 47.
The model file names no subsystems; reactions are grouped by the subsystem or pathway that their identifiers have in BiGG, VMH, KEGG or MetaCyc, so a group may be only a fragment of its pathway.

Subsystems (reactions, genes):
- Reactions with no subsystem: 105, 180
- Purine metabolism: 73, 86
- Pyrimidine metabolism: 58, 54
- Exchange and demand reactions: 48, 0
- Transport: 42, 0
- Porphyrin and chlorophyll metabolism: 39, 46
- Glycolysis / Gluconeogenesis: 28, 66
- Cysteine and methionine metabolism: 26, 43
- Fatty acid biosynthesis: 25, 16
- Arginine and proline metabolism: 23, 46
- Alanine, aspartate and glutamate metabolism: 20, 39
- Fructose and mannose metabolism: 19, 75
- Glycine, serine and threonine metabolism: 19, 30
- Amino sugar and nucleotide sugar metabolism: 17, 25
- Pentose phosphate pathway: 16, 32
- Starch and sucrose metabolism: 16, 33
- Nicotinate and nicotinamide metabolism: 16, 18
- Terpenoid backbone biosynthesis: 16, 14
- Ubiquinone and other terpenoid-quinone biosynthesis: 15, 27
- Phenylalanine, tyrosine and tryptophan biosynthesis: 15, 24
- Methane metabolism: 15, 29
- One carbon pool by folate: 14, 8
- Histidine metabolism: 13, 21
- Phenylalanine metabolism: 13, 34
- Lysine biosynthesis: 13, 37
- Galactose metabolism: 13, 39
- Valine, leucine and isoleucine biosynthesis: 13, 7
- Glycerophospholipid metabolism: 13, 20
- Pantothenate and CoA biosynthesis: 13, 14
- Folate biosynthesis: 12, 17
- Biosynthesis of unsaturated fatty acids: 11, 5
- Riboflavin metabolism: 10, 13
- Vitamin B6 metabolism: 10, 6
- Tryptophan metabolism: 10, 11
- Thiamine metabolism: 9, 16
- Glyoxylate and dicarboxylate metabolism: 9, 18
- Pyruvate metabolism: 9, 25
- Peptidoglycan biosynthesis: 8, 10
- Propanoate metabolism: 8, 14
- Fatty Acid Degradation: 8, 17
- Selenocompound metabolism: 8, 25
- Pentose and glucuronate interconversions: 8, 16
- Drug metabolism - other enzymes: 8, 13
- Glutathione metabolism: 8, 8
- Butanoate metabolism: 7, 16
- Chlorocyclohexane and chlorobenzene degradation: 7, 4
- Toluene degradation: 7, 4
- Glycerolipid metabolism: 7, 13
- Nitrogen metabolism: 7, 18
- Chloroalkane and chloroalkene degradation: 7, 9
- Streptomycin biosynthesis: 6, 17
- Glucosinolate biosynthesis: 6, 1
- Valine, leucine and isoleucine degradation: 6, 3
- Citrate cycle (TCA cycle): 5, 5
- Tyrosine metabolism: 5, 7
- Ascorbate and aldarate metabolism: 5, 15
- Cyanoamino acid metabolism: 5, 5
- Sulfur metabolism: 5, 6
- Benzoate degradation: 4, 9
- Aminobenzoate degradation: 4, 8
- Lysine degradation: 4, 4
- D-Arginine and D-ornithine metabolism: 4, 4
- Phenylpropanoid biosynthesis: 4, 4
- D-Glutamine and D-glutamate metabolism: 4, 5
- Lipopolysaccharide biosynthesis: 4, 4
- beta-Alanine metabolism: 4, 4
- Monoterpenoid biosynthesis: 4, 1
- fatty acid beta-oxidation II (peroxisome): 3, 6
- D-Alanine metabolism: 3, 8
- Fluorobenzoate degradation: 3, 3
- Taurine and hypotaurine metabolism: 3, 5
- Biotin metabolism: 3, 4
- Limonene and pinene degradation: 3, 4
- Styrene degradation: 3, 6
- Drug metabolism - cytochrome P450: 3, 2
- Lipoic acid metabolism: 3, 4
- Synthesis and degradation of ketone bodies: 3, 2
- molybdenum cofactor biosynthesis: 2, 8
- Phosphonate and phosphinate metabolism: 2, 2
- Carbon fixation in photosynthetic organisms: 2, 8
- Caprolactam degradation: 2, 4
- Fatty acid elongation: 2, 5
- Biosynthesis of siderophore group nonribosomal peptides: 2, 2
- Butirosin and neomycin biosynthesis: 2, 3
- Naphthalene degradation: 2, 5
- Sphingolipid metabolism: 2, 2
- Arachidonic acid metabolism: 2, 1
- Carbon fixation pathways in prokaryotes: 2, 2
- dTDP-3-acetamido-alpha-D-fucose biosynthesis: 2, 2
- Inositol phosphate metabolism: 2, 3
- superpathway of (Kdo)2-lipid A biosynthesis: 1, 3
- nylon-6 oligomer degradation: 1, 1
- trehalose degradation I (low osmolarity): 1, 6
- Biosynthesis of ansamycins: 1, 6
- cyanate degradation: 1, 2
- glycerol degradation V: 1, 3
- S-methyl-5'-thioadenosine degradation III: 1, 5
- Ether lipid metabolism: 1, 1
- Biosynthesis of 12-, 14- and 16-membered macrolides: 1, 1
- Metabolism of xenobiotics by cytochrome P450: 1, 2
- Retinol metabolism: 1, 2
- Steroid hormone biosynthesis: 1, 1
- Tropane, piperidine and pyridine alkaloid biosynthesis: 1, 2
- Steroid degradation: 1, 1
- pyruvate fermentation to acetate and lactate I: 1, 5
- superpathway of cytosolic glycolysis (plants), pyruvate dehydrogenase and TCA cycle: 1, 2
- enterobacterial common antigen biosynthesis: 1, 1
- Biosynthesis of vancomycin group antibiotics: 1, 2
- vancomycin resistance I: 1, 1
- acetyl-CoA fermentation to butanoate II: 1, 1
- Carotenoid biosynthesis: 1, 1
- N-Glycan biosynthesis: 1, 2
- Xylene degradation: 1, 1
- citrate lyase activation: 1, 1
- Aminoacyl-tRNA biosynthesis: 1, 1
- C5-Branched dibasic acid metabolism: 1, 1
- Geraniol degradation: 1, 1
- mevalonate pathway II (archaea): 1, 0
- L-lysine biosynthesis I: 1, 0
- iron reduction and absorption: 1, 0
- ATP biosynthesis: 1, 0
- poly(ribitol phosphate) wall teichoic acid biosynthesis I (B. subtilis): 1, 0
- assimilatory sulfate reduction II: 1, 0
- 4-aminophenol degradation: 1, 0
- nitrate reduction I (denitrification): 1, 0
- L-methionine biosynthesis IV (archaea): 1, 0
- nitrogen fixation I (ferredoxin): 1, 0
- oleoresin monoterpene volatiles biosynthesis: 1, 0
- hydrogen production I: 1, 0

Biomass reaction Biomass Reaction: 0.4 Protein biosynthesis + 0.15 RNA transcription + 0.05 DNA replication + 0.05 Lipid + 0.2 Cell Wall polymer + 0.2 Cofactor Pool + 20 H2O + 20 ATP => Biomass + 20 ADP + 20 Phosphate